A KEGG organism pathway
Organism: Listeria monocytogenes SLCC2376 (serotype 4c) (Prokaryotes > Bacteria > Bacilli > Listeria) (part 2 of 2)
The steps and any description are KEGG's general ones. This genome's genes are matched to them by orthology.

Further reactions
  cis-beta-D-Glucosyl-2-hydroxycinnamate <=> cis-2-Hydroxycinnamate. cis-beta-D-Glucosyl-2-hydroxycinnamate + H2O <=> cis-2-Hydroxycinnamate + D-Glucose (R04998, EC 3.2.1.21). Catalysed by beta-glucosidase: bglX-1 (LMOSLCC2376_1686), bglX-2 (LMOSLCC2376_2681); beta-glucosidase: LMOSLCC2376_0354.
  Malonyl-CoA <=> Dodecanoyl-[acyl-carrier protein]. Malonyl-CoA + Acetyl-CoA <=> Dodecanoyl-[acyl-carrier protein] (R11671). Catalysed by 3-oxoacyl-[acyl-carrier protein] reductase: LMOSLCC2376_1349, fabG (LMOSLCC2376_1768), LMOSLCC2376_2714; enoyl-[acyl-carrier protein] reductase I: fabI (LMOSLCC2376_0941); [acyl-carrier-protein] S-malonyltransferase: fabD.
  L-Aspartate <=> Oxaloacetate. L-Aspartate + 2-Oxoglutarate <=> Oxaloacetate + L-Glutamate (R00355, EC 2.6.1.1). Catalysed by aspartate aminotransferase: aspB-1.
  Phosphoenolpyruvate + Glycerone <=> Pyruvate + Glycerone phosphate (R01012, EC 2.7.1.121). Catalysed by phosphoenolpyruvate---glycerone phosphotransferase subunit DhaK: LMOSLCC2376_0328, LMOSLCC2376_2590.
  sn-Glycerol 1-phosphate <=> Heptaprenylglyceryl phosphate. sn-Glycerol 1-phosphate + all-trans-Heptaprenyl diphosphate <=> Heptaprenylglyceryl phosphate + Diphosphate (R12699, EC 2.5.1.-). Catalysed by heptaprenylglyceryl phosphate synthase: pcrB (LMOSLCC2376_1718).
  Heptaprenylglycerol <=> Diacetylheptaprenylglycerol. Heptaprenylglycerol + 2 Acetyl-CoA <=> Diacetylheptaprenylglycerol + 2 CoA (R12701, EC 2.3.1.-). Catalysed by heptaprenylglycerol acetyltransferase: LMOSLCC2376_2373.
  Pyruvate <=> Phosphoenolpyruvate. ATP + Pyruvate <=> ADP + Phosphoenolpyruvate (R00200, EC 2.7.1.40). Catalysed by pyruvate kinase: pyk (LMOSLCC2376_1527).
  Pyruvate <=> Acetyl-CoA. Pyruvate + CoA + NAD+ <=> Acetyl-CoA + CO2 + NADH + H+ (R00209, EC 1.2.1.104). Catalysed by pyruvate dehydrogenase E1 component subunit alpha: pdhA (LMOSLCC2376_1025); pyruvate dehydrogenase E1 component subunit beta: pdhB (LMOSLCC2376_1026); dihydrolipoyl dehydrogenase: pdhD, LMOSLCC2376_1325; pyruvate dehydrogenase E2 component (dihydrolipoyllysine-residue acetyltransferase): pdhC (LMOSLCC2376_1027).
  Pyruvate <=> Acetyl-CoA. 2 Reduced ferredoxin + Acetyl-CoA + CO2 + 2 H+ <=> 2 Oxidized ferredoxin + Pyruvate + CoA (R01196, EC 1.2.7.1). Catalysed by pyruvate-ferredoxin/flavodoxin oxidoreductase: LMOSLCC2376_0794.
  L-Tyrosine <=> 3-(4-Hydroxyphenyl)pyruvate. L-Tyrosine + 2-Oxoglutarate <=> 3-(4-Hydroxyphenyl)pyruvate + L-Glutamate (R00734, EC 2.6.1.1, 2.6.1.9). Catalysed by aspartate aminotransferase: aspB-1; histidinol-phosphate aminotransferase: hisC.
  Dimethylallyl diphosphate <=> tRNA containing 6-isopentenyladenosine. Dimethylallyl diphosphate + tRNA adenine <=> Diphosphate + tRNA containing 6-isopentenyladenosine (R01122, EC 2.5.1.75). Catalysed by tRNA dimethylallyltransferase: miaA (LMOSLCC2376_1248).
  Menaquinone <=> Menaquinol. Menaquinone + H+ + NADH <=> Menaquinol + NAD+ (R02964, EC 1.6.5.2). Catalysed by NAD(P)H dehydrogenase (quinone): LMOSLCC2376_1749; NAD(P)H dehydrogenase (quinone): LMOSLCC2376_0436.
  Phylloquinol <=> Phylloquinone. Phylloquinone + NADH + H+ <=> Phylloquinol + NAD+ (R03816, EC 1.6.5.2). Catalysed by NAD(P)H dehydrogenase (quinone): LMOSLCC2376_1749; NAD(P)H dehydrogenase (quinone): LMOSLCC2376_0436.
  (S)-2-Acetolactate <=> (R)-Acetoin. (S)-2-Acetolactate <=> (R)-Acetoin + CO2 (R02948, EC 4.1.1.5). Catalysed by acetolactate decarboxylase: LMOSLCC2376_1947.
  2-Oxoglutarate <=> Succinyl-CoA. 2-Oxoglutarate + CoA + NAD+ <=> Succinyl-CoA + CO2 + NADH + H+ (R08549, EC 1.2.1.105). Catalysed by dihydrolipoyl dehydrogenase: pdhD, LMOSLCC2376_1325.
  L-Glutamate <=> 2-Oxoglutarate. 2 L-Glutamate + NADP+ <=> L-Glutamine + 2-Oxoglutarate + NADPH + H+ (R00114, EC 1.4.1.13). Catalysed by glutamate synthase (NADPH) large chain: gltB (LMOSLCC2376_1691); glutamate synthase (NADPH) small chain: gltD (LMOSLCC2376_1690).
  L-Glutamate <=> L-Glutamyl 5-phosphate. ATP + L-Glutamate <=> ADP + L-Glutamyl 5-phosphate (R00239, EC 2.7.2.11). Catalysed by glutamate 5-kinase: proB (LMOSLCC2376_1213).
  L-Glutamate <=> N-Acetyl-L-glutamate. Acetyl-CoA + L-Glutamate <=> CoA + N-Acetyl-L-glutamate (R00259, EC 2.3.1.1). Catalysed by glutamate N-acetyltransferase / amino-acid N-acetyltransferase: argJ (LMOSLCC2376_1549).
  N-Acetyl-L-glutamate <=> N-Acetyl-L-glutamate 5-phosphate. ATP + N-Acetyl-L-glutamate <=> ADP + N-Acetyl-L-glutamate 5-phosphate (R02649, EC 2.7.2.8). Catalysed by acetylglutamate kinase: argB (LMOSLCC2376_1548).
  Uroporphyrinogen I <=> Coproporphyrinogen I. Uroporphyrinogen I <=> Coproporphyrinogen I + 4 CO2 (R04972, EC 4.1.1.37). Catalysed by uroporphyrinogen decarboxylase: hemE.
  Coproporphyrinogen III <=> Coproporphyrin III. Coproporphyrinogen III + 3 Oxygen <=> Coproporphyrin III + 3 Hydrogen peroxide (R04178, EC 1.3.3.15). Catalysed by protoporphyrinogen/coproporphyrinogen III oxidase: hemG.
  Heme <=> Heme O. Heme + H2O + trans,trans-Farnesyl diphosphate <=> Heme O + Diphosphate (R07411, EC 2.5.1.141). Catalysed by heme o synthase: ctaB (LMOSLCC2376_2011).
  Heme O <=> Heme A. Heme O + H2O + 2 Acceptor <=> Heme A + 2 Reduced acceptor (R07412, EC 1.17.99.9). Catalysed by heme a synthase: ctaA (LMOSLCC2376_2012).
  Heme <=> 5-Oxo-delta-bilirubin. Heme + 5 Reduced acceptor + 4 Oxygen <=> 5-Oxo-delta-bilirubin + Fe2+ + Formaldehyde + 5 Acceptor + 4 H2O (R10468, EC 1.14.99.48). Catalysed by heme oxygenase (staphylobilin-producing): LMOSLCC2376_0465.
  3-Phospho-D-glycerate <=> 3-Phospho-D-glyceroyl phosphate. ATP + 3-Phospho-D-glycerate <=> ADP + 3-Phospho-D-glyceroyl phosphate (R01512, EC 2.7.2.3). Catalysed by phosphoglycerate kinase: pgk (LMOSLCC2376_2350).
  3-Phospho-D-glycerate <=> 3-Phosphonooxypyruvate. 3-Phospho-D-glycerate + NAD+ <=> 3-Phosphonooxypyruvate + NADH + H+ (R01513, EC 1.1.1.95). Catalysed by D-3-phosphoglycerate dehydrogenase / 2-oxoglutarate reductase: LMOSLCC2376_2723.
  L-Serine <=> Pyruvate. L-Serine <=> Pyruvate + Ammonia (R00220, EC 4.3.1.17, 4.3.1.19). Catalysed by L-serine dehydratase: sdhA (LMOSLCC2376_1773), sdhB (LMOSLCC2376_1774); threonine dehydratase: ilvA (LMOSLCC2376_1946).
  O-Phospho-L-serine <=> 3-Phosphonooxypyruvate. O-Phospho-L-serine + 2-Oxoglutarate <=> 3-Phosphonooxypyruvate + L-Glutamate (R04173, EC 2.6.1.52). Catalysed by phosphoserine aminotransferase: serC (LMOSLCC2376_2724).
  L-Cystathionine <=> L-Homocysteine. L-Cystathionine + H2O <=> L-Homocysteine + Ammonia + Pyruvate (R01286, EC 4.4.1.13). Catalysed by cysteine-S-conjugate beta-lyase: metC-1 (LMOSLCC2376_1638); cysteine-S-conjugate beta-lyase: LMOSLCC2376_2268.
  L-Homocysteine <=> L-Methionine. 5-Methyltetrahydrofolate + L-Homocysteine <=> Tetrahydrofolate + L-Methionine (R00946, EC 2.1.1.13). Catalysed by methionine synthase / methylenetetrahydrofolate reductase (NADH): LMOSLCC2376_1637.
  2-(2'-Methylthio)ethylmalic acid <=> 3-(2'-Methylthio)ethylmalic acid (R08620, EC 4.2.1.170). Catalysed by 3-isopropylmalate/(R)-2-methylmalate dehydratase large subunit: leuC.
  2-Oxo-5-methylthiopentanoic acid <=> Homomethionine. 2-Oxo-5-methylthiopentanoic acid + L-Amino acid <=> Homomethionine + 2-Oxo acid (R08622, EC 2.6.1.-). Catalysed by branched-chain amino acid aminotransferase: ilvE.
  L-Homocysteine <=> L-Methionine. 5-Methyltetrahydropteroyltri-L-glutamate + L-Homocysteine <=> Tetrahydropteroyltri-L-glutamate + L-Methionine (R04405, EC 2.1.1.14). Catalysed by 5-methyltetrahydropteroyltriglutamate--homocysteine methyltransferase: metE (LMOSLCC2376_1640).
  D-Glycerate <=> 2-Phospho-D-glycerate. D-Glycerate + ATP <=> 2-Phospho-D-glycerate + ADP (R08572, EC 2.7.1.165). Catalysed by glycerate 2-kinase: garK-1 (LMOSLCC2376_2630), garK-2 (LMOSLCC2376_2731).
  2-Phospho-D-glycerate <=> Phosphoenolpyruvate. 2-Phospho-D-glycerate <=> Phosphoenolpyruvate + H2O (R00658, EC 4.2.1.11). Catalysed by enolase 1/2/3: eno (LMOSLCC2376_2347).
  2-Phospho-D-glycerate <=> 3-Phospho-D-glycerate (R01518, EC 5.4.2.11, 5.4.2.12). Catalysed by 2,3-bisphosphoglycerate-dependent phosphoglycerate mutase: gpm (LMOSLCC2376_2163); 2,3-bisphosphoglycerate-independent phosphoglycerate mutase: pgm (LMOSLCC2376_2348).
  Ammonia <=> L-Glutamine. L-Glutamine + H2O <=> L-Glutamate + Ammonia (R00256, EC 3.5.1.2, 6.3.5.5). Catalysed by carbamoyl-phosphate synthase large subunit: carB; carbamoyl-phosphate synthase small subunit: carA; phosphoribosylformylglycinamidine synthase subunit PurQ / glutaminase: purQ (LMOSLCC2376_1728).
  L-Proline <=> (S)-1-Pyrroline-5-carboxylate. L-Proline + NAD+ <=> (S)-1-Pyrroline-5-carboxylate + NADH + H+ (R01248, EC 1.5.1.2). Catalysed by pyrroline-5-carboxylate reductase: proC (LMOSLCC2376_0382), proG (LMOSLCC2376_1342).
  L-Proline <=> (S)-1-Pyrroline-5-carboxylate. L-Proline + NADP+ <=> (S)-1-Pyrroline-5-carboxylate + NADPH + H+ (R01251, EC 1.5.1.2). Catalysed by pyrroline-5-carboxylate reductase: proC, proG.
  ATP + Glycerol <=> ADP + sn-Glycerol 3-phosphate (R00847, EC 2.7.1.30). Catalysed by glycerol kinase: glpK-1 (LMOSLCC2376_1007), glpK (LMOSLCC2376_1493).
  Links Glycerol and Glycerone. Glycerol + NAD+ <=> Glycerone + NADH + H+ (R01034, EC 1.1.1.6). Catalysed by glycerol dehydrogenase: LMOSLCC2376_0324.
  Phosphatidate <=> CDP-diacylglycerol. CTP + Phosphatidate <=> Diphosphate + CDP-diacylglycerol (R01799, EC 2.7.7.41). Catalysed by phosphatidate cytidylyltransferase: cdsA (LMOSLCC2376_1270).
  Phosphatidate <=> 1-Acyl-sn-glycerol 3-phosphate. Phosphatidate + CoA <=> 1-Acyl-sn-glycerol 3-phosphate + Acyl-CoA (R02241, EC 2.3.1.51). Catalysed by 1-acyl-sn-glycerol-3-phosphate acyltransferase: LMOSLCC2376_1606.
  Phosphatidylcholine <=> 1,2-Diacyl-sn-glycerol. Phosphatidylcholine + H2O <=> 1,2-Diacyl-sn-glycerol + Choline phosphate (R01312, EC 3.1.4.3). Catalysed by phospholipase C: plcB (LMOSLCC2376_0176).
  1,2-Diacyl-sn-glycerol <=> Phosphatidate. ATP + 1,2-Diacyl-sn-glycerol <=> ADP + Phosphatidate (R02240, EC 2.7.1.107). Catalysed by diacylglycerol kinase (ATP): LMOSLCC2376_1711.
  Phosphatidylethanolamine <=> 1,2-Diacyl-sn-glycerol. Phosphatidylethanolamine + H2O <=> 1,2-Diacyl-sn-glycerol + Ethanolamine phosphate (R02052, EC 3.1.4.3). Catalysed by phospholipase C: plcB.
  ADP <=> ATP. ATP + NDP <=> ADP + Nucleoside triphosphate (R00331, EC 2.7.4.6). Catalysed by nucleoside-diphosphate kinase: ndk (LMOSLCC2376_1891).
  L-Glutamate 5-semialdehyde <=> L-Glutamyl 5-phosphate. L-Glutamate 5-semialdehyde + Orthophosphate + NADP+ <=> L-Glutamyl 5-phosphate + NADPH + H+ (R03313, EC 1.2.1.41). Catalysed by glutamate-5-semialdehyde dehydrogenase: proA (LMOSLCC2376_1212).
  N-Acetyl-L-glutamate 5-semialdehyde <=> N-Acetyl-L-glutamate 5-phosphate. N-Acetyl-L-glutamate 5-semialdehyde + Orthophosphate + NADP+ <=> N-Acetyl-L-glutamate 5-phosphate + NADPH + H+ (R03443, EC 1.2.1.38). Catalysed by N-acetyl-gamma-glutamyl-phosphate reductase: argC (LMOSLCC2376_1550).
  sn-Glycerol 3-phosphate <=> Glycerone phosphate. sn-Glycerol 3-phosphate + NAD+ <=> Glycerone phosphate + NADH + H+ (R00842, EC 1.1.1.94). Catalysed by glycerol-3-phosphate dehydrogenase (NAD(P)+): gpsA (LMOSLCC2376_1898).
  sn-Glycerol 3-phosphate <=> Glycerone phosphate. sn-Glycerol 3-phosphate + NADP+ <=> Glycerone phosphate + NADPH + H+ (R00844, EC 1.1.1.94). Catalysed by glycerol-3-phosphate dehydrogenase (NAD(P)+): gpsA.
  sn-Glycerol 3-phosphate <=> Glycerone phosphate. sn-Glycerol 3-phosphate + FAD <=> Glycerone phosphate + FADH2 (R00848, EC 1.1.5.3). Catalysed by glycerol-3-phosphate dehydrogenase: glpD (LMOSLCC2376_1247).
  sn-Glycerol 3-phosphate <=> 1-Acyl-sn-glycerol 3-phosphate. Acyl phosphate + sn-Glycerol 3-phosphate <=> 1-Acyl-sn-glycerol 3-phosphate + Orthophosphate (R12241, EC 2.3.1.275). Catalysed by acyl phosphate:glycerol-3-phosphate acyltransferase: LMOSLCC2376_1235.
  D-Ribulose 5-phosphate <=> D-Xylulose 5-phosphate (R01529, EC 5.1.3.1). Catalysed by ribulose-phosphate 3-epimerase: LMOSLCC2376_0478, rpe-1 (LMOSLCC2376_0484), rpe-2 (LMOSLCC2376_1779), rpe-3 (LMOSLCC2376_2556), LMOSLCC2376_2558.
  2-Polyprenyl-6-methoxy-1,4-benzoquinone <=> 2-Polyprenyl-3-methyl-6-methoxy-1,4-benzoquinone. 2-Polyprenyl-6-methoxy-1,4-benzoquinone + S-Adenosyl-L-methionine <=> 2-Polyprenyl-3-methyl-6-methoxy-1,4-benzoquinone + S-Adenosyl-L-homocysteine (R08774). Catalysed by demethylmenaquinone methyltransferase / 2-methoxy-6-polyprenyl-1,4-benzoquinol methylase: menH.
  D-Fructose 6-phosphate <=> D-Fructose 1,6-bisphosphate. ATP + D-Fructose 6-phosphate <=> ADP + D-Fructose 1,6-bisphosphate (R00756, EC 2.7.1.11). Catalysed by 6-phosphofructokinase 1: pfk (LMOSLCC2376_1528).
  D-Fructose 1,6-bisphosphate <=> Glycerone phosphate + D-Glyceraldehyde 3-phosphate (R01068, EC 4.1.2.13). Catalysed by fructose-bisphosphate aldolase, class II: LMOSLCC2376_0340, LMOSLCC2376_2088, LMOSLCC2376_2089, fbaA (LMOSLCC2376_2449).
  D-Glyceraldehyde 3-phosphate <=> Glycerone phosphate (R01015, EC 5.3.1.1). Catalysed by triosephosphate isomerase (TIM): tpiA-1 (LMOSLCC2376_0326), tpi (LMOSLCC2376_2349).
  D-Glyceraldehyde 3-phosphate <=> 3-Phospho-D-glyceroyl phosphate. D-Glyceraldehyde 3-phosphate + Orthophosphate + NAD+ <=> 3-Phospho-D-glyceroyl phosphate + NADH + H+ (R01061, EC 1.2.1.12). Catalysed by glyceraldehyde 3-phosphate dehydrogenase (phosphorylating): gap (LMOSLCC2376_2351).
  D-Glyceraldehyde 3-phosphate + D-Fructose 6-phosphate <=> D-Erythrose 4-phosphate + D-Xylulose 5-phosphate. D-Fructose 6-phosphate + D-Glyceraldehyde 3-phosphate <=> D-Erythrose 4-phosphate + D-Xylulose 5-phosphate (R01067, EC 2.2.1.1). Catalysed by transketolase: tkt-1 (LMOSLCC2376_0322), LMOSLCC2376_1005, LMOSLCC2376_1006, tkt-2 (LMOSLCC2376_1259), tkt-3 (LMOSLCC2376_2557).
  D-Glyceraldehyde 3-phosphate + Sedoheptulose 7-phosphate <=> D-Xylulose 5-phosphate + D-Ribose 5-phosphate. Sedoheptulose 7-phosphate + D-Glyceraldehyde 3-phosphate <=> D-Ribose 5-phosphate + D-Xylulose 5-phosphate (R01641, EC 2.2.1.1). Catalysed by transketolase: tkt-1, LMOSLCC2376_1005, LMOSLCC2376_1006, tkt-2, tkt-3.
  D-Ribose 5-phosphate <=> 5-Phospho-alpha-D-ribose 1-diphosphate. ATP + D-Ribose 5-phosphate <=> AMP + 5-Phospho-alpha-D-ribose 1-diphosphate (R01049, EC 2.7.6.1). Catalysed by ribose-phosphate pyrophosphokinase: prs-1 (LMOSLCC2376_0170), prs-2 (LMOSLCC2376_0488).
  D-Ribose 5-phosphate <=> D-Ribulose 5-phosphate (R01056, EC 5.3.1.6). Catalysed by ribose 5-phosphate isomerase A: rpiA (LMOSLCC2376_0947); ribose 5-phosphate isomerase B: rpiB-1 (LMOSLCC2376_0325), rpiB-2 (LMOSLCC2376_0477), rpiB-3 (LMOSLCC2376_2559), rpiB-4 (LMOSLCC2376_2570).
  D-Glyceraldehyde 3-phosphate + Sedoheptulose 7-phosphate <=> D-Erythrose 4-phosphate + D-Fructose 6-phosphate. Sedoheptulose 7-phosphate + D-Glyceraldehyde 3-phosphate <=> D-Erythrose 4-phosphate + D-Fructose 6-phosphate (R08575, EC 2.2.1.2). Catalysed by transaldolase: talC-1 (LMOSLCC2376_0323), talC-2 (LMOSLCC2376_2638).
  D-Fructose 6-phosphate <=> D-Fructose 1,6-bisphosphate. D-Fructose 1,6-bisphosphate + H2O <=> D-Fructose 6-phosphate + Orthophosphate (R00762, EC 3.1.3.11). Catalysed by fructose-1,6-bisphosphatase III: fbp (LMOSLCC2376_0795).
  2-Oxoadipate <=> Glutaryl-CoA. 2-Oxoadipate + CoA + NAD+ <=> Glutaryl-CoA + CO2 + NADH + H+ (R01933, EC 1.2.1.-). Catalysed by dihydrolipoyl dehydrogenase: pdhD, LMOSLCC2376_1325.
  Indole <=> L-Tryptophan. L-Serine + Indole <=> L-Tryptophan + H2O (R00674, EC 4.2.1.20). Catalysed by tryptophan synthase alpha chain: trpA; tryptophan synthase beta chain: trpB.
  2,3,4,5-Tetrahydrodipicolinate <=> N-Acetyl-L-2-amino-6-oxopimelate. 2,3,4,5-Tetrahydrodipicolinate + Acetyl-CoA + H2O <=> N-Acetyl-L-2-amino-6-oxopimelate + CoA (R04364, EC 2.3.1.89). Catalysed by tetrahydrodipicolinate N-acetyltransferase: LMOSLCC2376_0984.
  L-Arginine <=> L-Citrulline. L-Arginine + H2O <=> L-Citrulline + Ammonia (R00552, EC 3.5.3.6). Catalysed by arginine deiminase: arcA (LMOSLCC2376_0040).
  Prephenate <=> 3-(4-Hydroxyphenyl)pyruvate. Prephenate + NAD+ <=> 3-(4-Hydroxyphenyl)pyruvate + CO2 + NADH + H+ (R01728, EC 1.3.1.12). Catalysed by prephenate dehydrogenase: tyrA (LMOSLCC2376_1886).
  Isocitrate <=> Oxalosuccinate. Isocitrate + NADP+ <=> Oxalosuccinate + NADPH + H+ (R01899, EC 1.1.1.42). Catalysed by isocitrate dehydrogenase: citC (LMOSLCC2376_1523).
  Oxalosuccinate <=> 2-Oxoglutarate. Oxalosuccinate <=> 2-Oxoglutarate + CO2 (R00268, EC 1.1.1.42). Catalysed by isocitrate dehydrogenase: citC.
  (S)-Malate <=> Fumarate. (S)-Malate <=> Fumarate + H2O (R01082, EC 4.2.1.2). Catalysed by fumarate hydratase, class II: fumC (LMOSLCC2376_2183).
  D-Glucose 1-phosphate <=> alpha-D-Glucose 6-phosphate (R00959, EC 5.4.2.2). Catalysed by phosphoglucomutase: LMOSLCC2376_2368.
  alpha-D-Glucose 6-phosphate <=> beta-D-Glucose 6-phosphate (R02739, EC 5.3.1.9). Catalysed by glucose-6-phosphate isomerase: pgi (LMOSLCC2376_2265).
  beta-D-Glucose 6-phosphate <=> D-Glucono-1,5-lactone 6-phosphate. beta-D-Glucose 6-phosphate + NADP+ <=> D-Glucono-1,5-lactone 6-phosphate + NADPH + H+ (R02736, EC 1.1.1.363, 1.1.1.49). Catalysed by glucose-6-phosphate 1-dehydrogenase: zwf (LMOSLCC2376_1933).
  D-Glucono-1,5-lactone 6-phosphate <=> 6-Phospho-D-gluconate. D-Glucono-1,5-lactone 6-phosphate + H2O <=> 6-Phospho-D-gluconate (R02035, EC 3.1.1.31). Catalysed by 6-phosphogluconolactonase: LMOSLCC2376_0537.
  6-Phospho-D-gluconate <=> D-Ribulose 5-phosphate. 6-Phospho-D-gluconate + NADP+ <=> D-Ribulose 5-phosphate + CO2 + NADPH + H+ (R01528, EC 1.1.1.44). Catalysed by 6-phosphogluconate dehydrogenase: gnd (LMOSLCC2376_1331).
  6-Phospho-D-gluconate <=> D-Ribulose 5-phosphate. 6-Phospho-D-gluconate + NAD+ <=> D-Ribulose 5-phosphate + CO2 + NADH + H+ (R10221, EC 1.1.1.343). Catalysed by 6-phosphogluconate dehydrogenase: gnd.
  beta-D-Glucose 6-phosphate <=> D-Glucono-1,5-lactone 6-phosphate. beta-D-Glucose 6-phosphate + NAD+ <=> D-Glucono-1,5-lactone 6-phosphate + NADH + H+ (R10907, EC 1.1.1.363). Catalysed by glucose-6-phosphate 1-dehydrogenase: zwf.
  alpha-D-Glucose 6-phosphate <=> beta-D-Fructose 6-phosphate (R02740, EC 5.3.1.9). Catalysed by glucose-6-phosphate isomerase: pgi.
  alpha-D-Glucose 6-phosphate <=> D-Fructose 6-phosphate (R13199, EC 5.3.1.9). Catalysed by glucose-6-phosphate isomerase: pgi.
  D-Glucose 1-phosphate <=> D-Glucose 6-phosphate (R08639, EC 5.4.2.2). Catalysed by phosphoglucomutase: LMOSLCC2376_2368.
  D-Glucose 6-phosphate <=> D-Glucose. ATP + D-Glucose <=> ADP + D-Glucose 6-phosphate (R00299, EC 2.7.1.2). Catalysed by glucokinase: glcK (LMOSLCC2376_1293).
  D-Gluconic acid <=> 6-Phospho-D-gluconate. ATP + D-Gluconic acid <=> ADP + 6-Phospho-D-gluconate (R01737, EC 2.7.1.12). Catalysed by gluconokinase: gntK (LMOSLCC2376_2607).
  D-Glucose 6-phosphate <=> D-Fructose 6-phosphate (R00771, EC 5.3.1.9). Catalysed by glucose-6-phosphate isomerase: pgi.
  1D-myo-Inositol 3-phosphate <=> myo-Inositol. 1D-myo-Inositol 3-phosphate + H2O <=> myo-Inositol + Orthophosphate (R01187, EC 3.1.3.25). Catalysed by myo-inositol-1(or 4)-monophosphatase: LMOSLCC2376_1035.
  Starch <=> Maltose + Dextrin. Starch <=> Dextrin + Maltose (R02112, EC 3.2.1.133). Catalysed by cyclomaltodextrinase / maltogenic alpha-amylase / neopullulanase: LMOSLCC2376_2083.
  Maltodextrin <=> Maltose. Maltodextrin + H2O <=> Maltose (R11262, EC 3.2.1.133). Catalysed by cyclomaltodextrinase / maltogenic alpha-amylase / neopullulanase: LMOSLCC2376_2083.
  L-Homoserine <=> O-Succinyl-L-homoserine. Succinyl-CoA + L-Homoserine <=> CoA + O-Succinyl-L-homoserine (R01777, EC 2.3.1.46). Catalysed by homoserine O-acetyltransferase/O-succinyltransferase: metX (LMOSLCC2376_0573).
  O-Succinyl-L-homoserine <=> Succinate + L-Cystathionine. O-Succinyl-L-homoserine + L-Cysteine <=> L-Cystathionine + Succinate (R03260, EC 2.5.1.48). Catalysed by cystathionine gamma-synthase: metC-2 (LMOSLCC2376_1639).
  L-Threonine <=> 2-Oxobutanoate. L-Threonine <=> 2-Oxobutanoate + Ammonia (R00996, EC 4.3.1.19). Catalysed by threonine dehydratase: ilvA.
  Penicillin <=> 6-Aminopenicillanate. Penicillin + H2O <=> Carboxylate + 6-Aminopenicillanate (R02170, EC 3.5.1.11). Catalysed by penicillin V amidase: LMOSLCC2376_0445.
  Fe-coproporphyrin III <=> Coproporphyrin III. Fe-coproporphyrin III + 2 H+ <=> Coproporphyrin III + Fe2+ (R11329, EC 4.99.1.9). Catalysed by protoporphyrin/coproporphyrin ferrochelatase: hemH.
  Aminofructose 6-phosphate <=> Iminoerythrose 4-phosphate. Aminofructose 6-phosphate + D-Ribose 5-phosphate <=> Iminoerythrose 4-phosphate + Sedoheptulose 7-phosphate (R06590, EC 2.2.1.1). Catalysed by transketolase: tkt-1, LMOSLCC2376_1005, LMOSLCC2376_1006, tkt-2, tkt-3.
  AMP <=> ADP. ATP + AMP <=> 2 ADP (R00127, EC 2.7.4.3). Catalysed by adenylate kinase: adk (LMOSLCC2376_2508).
  IMP <=> 1-(5'-Phosphoribosyl)-5-formamido-4-imidazolecarboxamide. IMP + H2O <=> 1-(5'-Phosphoribosyl)-5-formamido-4-imidazolecarboxamide (R01127, EC 3.5.4.10). Catalysed by phosphoribosylaminoimidazolecarboxamide formyltransferase / IMP cyclohydrolase: purH (LMOSLCC2376_1723).
  IMP <=> Xanthosine 5'-phosphate. IMP + NAD+ + H2O <=> Xanthosine 5'-phosphate + NADH + H+ (R01130, EC 1.1.1.205). Catalysed by IMP dehydrogenase: LMOSLCC2376_0114, guaB (LMOSLCC2376_2653).
  Xanthosine 5'-phosphate <=> Xanthine. Xanthosine 5'-phosphate + Diphosphate <=> Xanthine + 5-Phospho-alpha-D-ribose 1-diphosphate (R02142, EC 2.4.2.22, 2.4.2.8). Catalysed by xanthine phosphoribosyltransferase: xpt (LMOSLCC2376_1846); bifunctional protein TilS/HprT: LMOSLCC2376_0189.
  Xanthosine 5'-phosphate <=> Xanthosine. Xanthosine 5'-phosphate + H2O <=> Xanthosine + Orthophosphate (R02719, EC 3.1.3.5). Catalysed by 5'-nucleotidase: LMOSLCC2376_0112, LMOSLCC2376_0283.
  Xanthosine <=> Xanthine. Xanthosine + Orthophosphate <=> Xanthine + alpha-D-Ribose 1-phosphate (R02297, EC 2.4.2.1). Catalysed by purine-nucleoside phosphorylase: punA (LMOSLCC2376_1915); purine-nucleoside phosphorylase: deoD (LMOSLCC2376_1818).
  L-Asparagine <=> L-Aspartate. L-Asparagine + H2O <=> L-Aspartate + Ammonia (R00485, EC 3.5.1.1). Catalysed by L-asparaginase: ansA (LMOSLCC2376_1902).
  L-Asparagine <=> L-Aspartate. ATP + L-Aspartate + L-Glutamine + H2O <=> AMP + Diphosphate + L-Asparagine + L-Glutamate (R00578, EC 6.3.5.4). Catalysed by asparagine synthase (glutamine-hydrolysing): asnB (LMOSLCC2376_1623).
  (S)-Lactate <=> Pyruvate. (S)-Lactate + NAD+ <=> Pyruvate + NADH + H+ (R00703, EC 1.1.1.27). Catalysed by L-lactate dehydrogenase: ldh-1 (LMOSLCC2376_0180), ldh-2 (LMOSLCC2376_1489), LMOSLCC2376_1626.
  Ethanol <=> Acetaldehyde. Ethanol + NAD+ <=> Acetaldehyde + NADH + H+ (R00754, EC 1.1.1.1). Catalysed by acetaldehyde dehydrogenase / alcohol dehydrogenase: adhE (LMOSLCC2376_1592).
  5-Phosphoribosylamine <=> 5-Phospho-alpha-D-ribose 1-diphosphate. 5-Phosphoribosylamine + Diphosphate + L-Glutamate <=> L-Glutamine + 5-Phospho-alpha-D-ribose 1-diphosphate + H2O (R01072, EC 2.4.2.14). Catalysed by amidophosphoribosyltransferase: purF (LMOSLCC2376_1726).
  L-Leucine <=> 4-Methyl-2-oxopentanoate. L-Leucine + 2-Oxoglutarate <=> 4-Methyl-2-oxopentanoate + L-Glutamate (R01090, EC 2.6.1.42). Catalysed by branched-chain amino acid aminotransferase: ilvE.
  alpha-D-Glucose <=> beta-D-Glucose (R01602, EC 5.1.3.3). Catalysed by aldose 1-epimerase: mro (LMOSLCC2376_2369).
  beta-D-Glucose <=> beta-D-Glucose 6-phosphate. ATP + beta-D-Glucose <=> ADP + beta-D-Glucose 6-phosphate (R01600, EC 2.7.1.2). Catalysed by glucokinase: glcK.
  Apo-[acyl-carrier protein] <=> Acyl-carrier protein. CoA + Apo-[acyl-carrier protein] <=> Adenosine 3',5'-bisphosphate + Acyl-carrier protein (R01625, EC 2.7.8.7). Catalysed by holo-[acyl-carrier protein] synthase: acpS (LMOSLCC2376_0854).
  alpha-D-Glucose <=> alpha-D-Glucose 6-phosphate. ATP + alpha-D-Glucose <=> ADP + alpha-D-Glucose 6-phosphate (R01786, EC 2.7.1.2). Catalysed by glucokinase: glcK.
  N-Acetylornithine <=> N-Acetyl-L-glutamate 5-semialdehyde. N-Acetylornithine + 2-Oxoglutarate <=> N-Acetyl-L-glutamate 5-semialdehyde + L-Glutamate (R02283, EC 2.6.1.11). Catalysed by acetylornithine/N-succinyldiaminopimelate aminotransferase: argD (LMOSLCC2376_1547).
  Prunasin <=> Mandelonitrile. Prunasin + H2O <=> Mandelonitrile + D-Glucose (R02558, EC 3.2.1.21). Catalysed by beta-glucosidase: bglX-1, bglX-2; beta-glucosidase: LMOSLCC2376_0354.
  N6-Acetyl-LL-2,6-diaminoheptanedioate <=> LL-2,6-Diaminoheptanedioate. N6-Acetyl-LL-2,6-diaminoheptanedioate + H2O <=> Acetate + LL-2,6-Diaminoheptanedioate (R02733, EC 3.5.1.47). Catalysed by N-acetyldiaminopimelate deacetylase: LMOSLCC2376_0985.
  Prunasin <=> Amygdalin. Prunasin + D-Glucose <=> Amygdalin + H2O (R02985, EC 3.2.1.21). Catalysed by beta-glucosidase: bglX-1, bglX-2; beta-glucosidase: LMOSLCC2376_0354.
  Links (S)-2-Methylbutanoyl-CoA and CoA. (S)-2-Methylbutanoyl-CoA + Enzyme N6-(dihydrolipoyl)lysine <=> CoA + [Dihydrolipoyllysine-residue (2-methylpropanoyl)transferase] S-(2-methylbutanoyl)dihydrolipoyllysine (R03174, EC 2.3.1.168). Catalysed by 2-oxoisovalerate dehydrogenase E2 component (dihydrolipoyl transacylase): bfmBB (LMOSLCC2376_1328).
  5-Phosphoribosylamine <=> 5'-Phosphoribosylglycinamide. ATP + 5-Phosphoribosylamine + Glycine <=> ADP + Orthophosphate + 5'-Phosphoribosylglycinamide (R04144, EC 6.3.4.13). Catalysed by phosphoribosylamine---glycine ligase: purD (LMOSLCC2376_1722).
  5'-Phosphoribosylglycinamide <=> 5'-Phosphoribosyl-N-formylglycinamide. 10-Formyltetrahydrofolate + 5'-Phosphoribosylglycinamide <=> Tetrahydrofolate + 5'-Phosphoribosyl-N-formylglycinamide (R04325, EC 2.1.2.2). Catalysed by phosphoribosylglycinamide formyltransferase 1: purN (LMOSLCC2376_1724).
  5'-Phosphoribosyl-N-formylglycinamide <=> 2-(Formamido)-N1-(5'-phosphoribosyl)acetamidine. ATP + 5'-Phosphoribosyl-N-formylglycinamide + L-Glutamine + H2O <=> ADP + Orthophosphate + 2-(Formamido)-N1-(5'-phosphoribosyl)acetamidine + L-Glutamate (R04463, EC 6.3.5.3). Catalysed by phosphoribosylformylglycinamidine synthase subunit PurS: purS (LMOSLCC2376_1729); phosphoribosylformylglycinamidine synthase subunit PurQ / glutaminase: purQ; phosphoribosylformylglycinamidine synthase subunit PurL: purL (LMOSLCC2376_1727).
  2-(Formamido)-N1-(5'-phosphoribosyl)acetamidine <=> Aminoimidazole ribotide. ATP + 2-(Formamido)-N1-(5'-phosphoribosyl)acetamidine <=> ADP + Orthophosphate + Aminoimidazole ribotide (R04208, EC 6.3.3.1). Catalysed by phosphoribosylformylglycinamidine cyclo-ligase: purM (LMOSLCC2376_1725).
  Aminoimidazole ribotide <=> 5-Carboxyamino-1-(5-phospho-D-ribosyl)imidazole. ATP + Aminoimidazole ribotide + HCO3- <=> ADP + Orthophosphate + 5-Carboxyamino-1-(5-phospho-D-ribosyl)imidazole (R07404, EC 6.3.4.18). Catalysed by 5-(carboxyamino)imidazole ribonucleotide synthase: purK (LMOSLCC2376_1732).
  5-Carboxyamino-1-(5-phospho-D-ribosyl)imidazole <=> 1-(5-Phospho-D-ribosyl)-5-amino-4-imidazolecarboxylate (R07405, EC 5.4.99.18). Catalysed by 5-(carboxyamino)imidazole ribonucleotide mutase: purE (LMOSLCC2376_1733).
  1-(5-Phospho-D-ribosyl)-5-amino-4-imidazolecarboxylate <=> 1-(5'-Phosphoribosyl)-5-amino-4-(N-succinocarboxamide)-imidazole. ATP + 1-(5-Phospho-D-ribosyl)-5-amino-4-imidazolecarboxylate + L-Aspartate <=> ADP + Orthophosphate + 1-(5'-Phosphoribosyl)-5-amino-4-(N-succinocarboxamide)-imidazole (R04591, EC 6.3.2.6). Catalysed by phosphoribosylaminoimidazole-succinocarboxamide synthase: purC (LMOSLCC2376_1730).
  1-(5'-Phosphoribosyl)-5-amino-4-(N-succinocarboxamide)-imidazole <=> 1-(5'-Phosphoribosyl)-5-amino-4-imidazolecarboxamide. 1-(5'-Phosphoribosyl)-5-amino-4-(N-succinocarboxamide)-imidazole <=> Fumarate + 1-(5'-Phosphoribosyl)-5-amino-4-imidazolecarboxamide (R04559, EC 4.3.2.2). Catalysed by adenylosuccinate lyase: purB (LMOSLCC2376_1731).
  1-(5'-Phosphoribosyl)-5-amino-4-imidazolecarboxamide <=> 1-(5'-Phosphoribosyl)-5-formamido-4-imidazolecarboxamide. 10-Formyltetrahydrofolate + 1-(5'-Phosphoribosyl)-5-amino-4-imidazolecarboxamide <=> Tetrahydrofolate + 1-(5'-Phosphoribosyl)-5-formamido-4-imidazolecarboxamide (R04560, EC 2.1.2.3). Catalysed by phosphoribosylaminoimidazolecarboxamide formyltransferase / IMP cyclohydrolase: purH.
  N6-Acetyl-LL-2,6-diaminoheptanedioate <=> N-Acetyl-L-2-amino-6-oxopimelate. N6-Acetyl-LL-2,6-diaminoheptanedioate + 2-Oxoglutarate <=> N-Acetyl-L-2-amino-6-oxopimelate + L-Glutamate (R04467, EC 2.6.1.-). Catalysed by aminotransferase: LMOSLCC2376_0979.
  2-Octaprenyl-6-methoxy-1,4-benzoquinone <=> 2-Octaprenyl-3-methyl-6-methoxy-1,4-benzoquinone. 2-Octaprenyl-6-methoxy-1,4-benzoquinone + S-Adenosyl-L-methionine <=> 2-Octaprenyl-3-methyl-6-methoxy-1,4-benzoquinone + S-Adenosyl-L-homocysteine (R04990). Catalysed by demethylmenaquinone methyltransferase / 2-methoxy-6-polyprenyl-1,4-benzoquinol methylase: menH.
  Links Sinigrin and Sinigrin-6-phosphate. Sinigrin + Protein N(pi)-phospho-L-histidine <=> Sinigrin-6-phosphate + Protein histidine (R13791, EC 2.7.1.-). Catalysed by beta-glucoside PTS system EIICBA component: LMOSLCC2376_0030, LMOSLCC2376_1008, LMOSLCC2376_2668, bvrB (LMOSLCC2376_2687).
  UDP-glucose <=> D-Glucose 1-phosphate. UTP + D-Glucose 1-phosphate <=> Diphosphate + UDP-glucose (R00289, EC 2.7.7.9). Catalysed by UTP--glucose-1-phosphate uridylyltransferase: galU (LMOSLCC2376_1049).
  D-Fructose <=> D-Fructose 6-phosphate. ATP + D-Fructose <=> ADP + D-Fructose 6-phosphate (R00760, EC 2.7.1.4). Catalysed by fructokinase: scrK (LMOSLCC2376_0780).
  Sucrose <=> D-Fructose. Sucrose + H2O <=> D-Fructose + D-Glucose (R00801, EC 3.2.1.20). Catalysed by alpha-glucosidase: LMOSLCC2376_0154.
  (S)-3-Methyl-2-oxopentanoic acid + Enzyme N6-(lipoyl)lysine <=> [Dihydrolipoyllysine-residue (2-methylpropanoyl)transferase] S-(2-methylbutanoyl)dihydrolipoyllysine + CO2 (R04225, EC 1.2.4.4). Catalysed by 2-oxoisovalerate dehydrogenase E1 component subunit alpha: bfmBAA (LMOSLCC2376_1326); 2-oxoisovalerate dehydrogenase E1 component subunit beta: bfmBAB (LMOSLCC2376_1327).
  Enzyme N6-(dihydrolipoyl)lysine + NAD+ <=> Enzyme N6-(lipoyl)lysine + NADH + H+ (R07618, EC 1.8.1.4). Catalysed by dihydrolipoyl dehydrogenase: pdhD, LMOSLCC2376_1325.
  Sinigrin-6-phosphate + H2O <=> Allyl isothiocyanate + Sulfate + D-Glucose 6-phosphate (R13792, EC 3.2.1.86). Catalysed by 6-phospho-beta-glucosidase: LMOSLCC2376_0018, LMOSLCC2376_0231, LMOSLCC2376_0244, LMOSLCC2376_0296, LMOSLCC2376_0553, bglH (LMOSLCC2376_0888), LMOSLCC2376_2657, bglA (LMOSLCC2376_2667).

Other genes on the map
  ppdK (LMOSLCC2376_1829): pyruvate phosphate dikinase [K01006; EC 2.7.9.1]
  plsX (LMOSLCC2376_1770): fatty acid/phospholipid synthesis protein [K03621; EC 2.3.1.274]

The pathway described above: Biosynthesis of secondary metabolites - Listeria monocytogenes SLCC2376 (serotype 4c)
KEGG pathway lmon01110

Modules complete in this genome
  Valine/isoleucine biosynthesis, pyruvate => valine / 2-oxobutanoate => isoleucine (M00019)
  Cysteine biosynthesis, serine => cysteine (M00021)
  Shikimate pathway, phosphoenolpyruvate + erythrose-4P => chorismate (M00022)
  Tryptophan biosynthesis, chorismate => tryptophan (M00023)
  C10-C20 isoprenoid biosynthesis, bacteria (M00364)
  Histidine biosynthesis, PRPP => histidine (M00026)
  Menaquinone biosynthesis, chorismate (+ polyprenyl-PP) => menaquinol (M00116)
  Pantothenate biosynthesis, valine/L-aspartate => pantothenate (M00119)
  Threonine biosynthesis, aspartate => homoserine => threonine (M00018)
  Leucine biosynthesis, 2-oxoisovalerate => 2-oxoisocaproate (M00432)
